Lreu_draft_3_refined_part03 (Lactobacillus_reuteri_MM41A_GEM), a genome-scale metabolic model of Limosilactobacillus reuteri: subsystems with one or two reactions
The model file names no subsystems; reactions are grouped by the subsystem or pathway that their identifiers have in BiGG, VMH, KEGG or MetaCyc, so a group may be only a fragment of its pathway.

Transport of unknown mechanism
1. 4 Aminobenzoate mitochondrial transport via diffusion (4ABZt)
   4-Aminobenzoate [cytosol] <-> 4-Aminobenzoate [extracellular space]

Carbohydrate Metabolism
1. Acetolactate decarboxylase (ACLDC), EC 4.1.1.5
   (S)-2-Acetolactate + H+ -> R Acetoin + CO2  (cytosol)
   Genes: LLMG_RS07390_missing or MBLCLPDI_00139
2. undecaprenol kinase (UDCPKr)
   ATP + Undecaprenol -> ADP + H+ + Undecaprenyl phosphate  (cytosol)
   Genes: MBLCLPDI_00825

Nucleotides and nucleic acids
1. Deoxycytidine kinase (ADADir), EC 2.7.1.145, 2.7.1.74, 2.7.1.213
   ATP + Deoxycytidine <-> ADP + DCMP + H+  (cytosol)
   Genes: MBLCLPDI_01350
2. Deoxyinosine kinase (DINSK)
   ATP + Deoxyinosine -> ADP + DIMP  (cytosol)
   Genes: MBLCLPDI_01655 or MBLCLPDI_01425

Vitamins and Cofactor Biosynthesis
1. Adenosylcobinamide-phosphate synthase (ADCPS1), EC 6.3.1.10
   adenosyl-cobyric acid + 1-Aminopropan-2-ol + ATP <-> Adenosyl cobinamide + ADP + H+ + Phosphate  (cytosol)
   Genes: MBLCLPDI_01877
2. Phosphopantothenate-cysteine ligase (PPNCL), EC 6.3.2.5
   D-4'-Phosphopantothenate + CTP + L-Cysteine -> N-((R)-4-Phosphopantothenoyl)-L-cysteine + CDP + H+ + Phosphate  (cytosol)
   Genes: MBLCLPDI_01306

Thiamine metabolism
1. 4-amino-5-hydroxymethyl-2-methylpyrimidine synthetase (AHMMPS)
   5-amino-1-(5-phospho-D-ribosyl)imidazole + H2O -> 4-Amino-5-hydroxymethyl-2-methylpyrimidine + Glycolaldehyde + 0.5 O2 + Phosphate  (cytosol)
   Genes: lp_3492_missing or lp_1072_missing or MBLCLPDI_00098
2. Thiamine diphosphokinase (TMDPK), EC 2.7.6.2
   ATP + Thiamin -> AMP + H+ + Thiamine diphosphate  (cytosol)
   Genes: MBLCLPDI_01298

IMP Biosynthesis
1. Phosphoribosylaminoimidazole carboxylase (AIRCr), EC 4.1.1.21
   5-amino-1-(5-phospho-D-ribosyl)imidazole + CO2 -> 5-amino-1-(5-phospho-D-ribosyl)imidazole-4-carboxylate + H+  (cytosol)
   Genes: MBLCLPDI_00140 or MBLCLPDI_01598 or MBLCLPDI_00141 or MBLCLPDI_00140

1 2 Propanediol Catabolism
1. alcohol dehydrogenase (propanol) (ALCD3ir), EC 1.1.1.1, 1.1.1.2, 1.1.1.202
   Nicotinamide adenine dinucleotide + 1-Propanol <-> H+ + Nicotinamide adenine dinucleotide - reduced + Propanal  (cytosol)
   Genes: MBLCLPDI_00032 or MBLCLPDI_01890

Peptidoglycan biosynthesis
1. N-acetylmuramoyl-L-alanine amidase (AMAA), EC 3.5.1.28
   N-Acetyl-D-muramoyl-L-alanine + H2O -> N-Acetyl-D-muramoate + L-Alanine  (cytosol)
   Genes: MBLCLPDI_01515 or MBLCLPDI_01554

Coenzymes and prosthetic groups
1. S-adenosylmethione:2-demthylmenaquinone methyltransferase (menaquinone 7) (AMMQT7)
   2-Demethylmenaquinone 7 + S-Adenosyl-L-methionine + Nicotinamide adenine dinucleotide phosphate - reduced -> S-Adenosyl-L-homocysteine + Menaquinol 7 + Nicotinamide adenine dinucleotide phosphate  (cytosol)
   Genes: MBLCLPDI_01207

ATP-driven transport
1. L-arginine transport via ABC system (ARGabc), EC 3.6.3.21
   L-Arginine [extracellular space] + ATP [cytosol] + H2O [cytosol] -> ADP [cytosol] + L-Arginine [cytosol] + H+ [cytosol] + Phosphate [cytosol]
   Genes: MBLCLPDI_00815 or MBLCLPDI_00814

Biomass and maintenance functions
1. ATP maintenance requirement (ATPM), EC 3.6.1.15, 3.6.1.3, 3.6.1.5, 3.6.1.8, 3.6.3.1, 3.6.3.10, 3.6.3.11, 3.6.3.12, 3.6.3.14, 3.6.3.15, 3.6.3.16, 3.6.3.17, 3.6.3.18, 3.6.3.19, 3.6.3.2, 3.6.3.20, 3.6.3.21, 3.6.3.22, 3.6.3.23, 3.6.3.24, 3.6.3.25, 3.6.3.26, 3.6.3.27, 3.6.3.28, 3.6.3.29, 3.6.3.3, 3.6.3.30, 3.6.3.31, 3.6.3.32, 3.6.3.33, 3.6.3.34, 3.6.3.35, 3.6.3.36, 3.6.3.37, 3.6.3.38, 3.6.3.39, 3.6.3.4, 3.6.3.40, 3.6.3.41, 3.6.3.42, 3.6.3.43, 3.6.3.44, 3.6.3.46, 3.6.3.47, 3.6.3.48, 3.6.3.49, 3.6.3.5, 3.6.3.50, 3.6.3.51, 3.6.3.52, 3.6.3.53, 3.6.3.54, 3.6.3.6, 3.6.3.7, 3.6.3.8, 3.6.3.9, 3.6.4.1, 3.6.4.10, 3.6.4.11, 3.6.4.12, 3.6.4.13, 3.6.4.2, 3.6.4.3, 3.6.4.4, 3.6.4.5, 3.6.4.6, 3.6.4.7, 3.6.4.8, 3.6.4.9
   ATP + H2O -> ADP + H+ + Phosphate  (cytosol)
   Genes: b0650_missing or MBLCLPDI_01300

Transport, Inner Membrane
1. Cellobiose transport via PEPPyr PTS (CELBpts)
   Cellobiose [extracellular space] + Phosphoenolpyruvate [cytosol] -> 6-Phospho-beta-D-glucosyl-(1,4)-D-glucose [cytosol] + Pyruvate [cytosol]
   Genes: (MBLCLPDI_01476 and LLMG_RS02230_missing and LLMG_RS02225_missing and LLMG_RS02240_missing and MBLCLPDI_00506) or (MBLCLPDI_01476 and MBLCLPDI_00506) or (MBLCLPDI_01475 and b2715_missing and b2415_missing) or (b1737_missing and b1738_missing and b1736_missing and MBLCLPDI_01475 and b2415_missing) or (((lp_3008_missing and lp_3009_missing and lp_3010_missing) or (lp_2780_missing and lp_2781_missing)) and MBLCLPDI_01476 and MBLCLPDI_00506) or (MBLCLPDI_01476 and MBLCLPDI_00506)

Benzoate degradation
1. 4 carboxymuconolactone decarboxylase (CMLDC), EC 4.1.1.44
   4-Carboxymuconolactone -> 5-Oxo-4,5-dihydrofuran-2-acetate + CO2 + H+  (cytosol)
   Genes: LLMG_RS11185_missing or MBLCLPDI_02076

Folate biosynthesis
1. dihydroneopterin aldolase (DHNPA)
   2-Amino-4-hydroxy-6-(D-erythro-1,2,3-trihydroxypropyl)-7,8-dihydropteridine -> 2 Amino 4 hydroxy 6 hydroxymethyl 7 8 dihydropteridine + Glycolaldehyde  (cytosol)
   Genes: MBLCLPDI_01416

Amino acids and related molecules
1. Formylmethionine deformylase (FMETDF), EC 3.5.1.31
   N Formyl L methionine + H2O -> Formate + L-Methionine  (cytosol)
   Genes: MBLCLPDI_01359 or MBLCLPDI_00712
2. ribosylhomocysteinase (RHCYS), EC 4.4.1.21
   H2O + S-Ribosyl-L-homocysteine -> L-Homocysteine + D-Ribose  (cytosol)
   Genes: MBLCLPDI_01744

Cholesterol metabolism
1. farnesyltranstransferase (FRTT), EC 2.5.1.29
   Farnesyl diphosphate + Isopentenyl diphosphate -> Geranylgeranyl diphosphate + Diphosphate  (cytosol)
   Genes: MBLCLPDI_01313 or MBLCLPDI_01211
2. Hydroxymethylglutaryl CoA synthase (HMGCOAS), EC 2.3.3.10
   Coenzyme A + H+ + Hydroxymethylglutaryl CoA <-> Acetoacetyl-CoA + Acetyl-CoA + H2O  (cytosol)
   Genes: MBLCLPDI_00761

Teichoic acid biosynthesis
1. glycerol-3-phosphate cytidylyltransferase (G3PCT), EC 2.7.7.39
   CTP + Glycerol 3-phosphate + H+ -> CDPglycerol + Diphosphate  (cytosol)
   Genes: MBLCLPDI_00776
2. trans-hexaprenyltranstransferase (HEXTT), EC 2.5.1.-
   all-trans-Hexaprenyl diphosphate + Isopentenyl diphosphate -> All-trans-Heptaprenyl diphosphate + Diphosphate  (cytosol)
   Genes: MBLCLPDI_01211

Galactose metabolism
1. Galactose 1 phosphate uridylyltransferase (GALT), EC 2.7.7.10, 2.7.7.64
   Alpha-D-Galactose 1-phosphate + H+ + UTP <-> Diphosphate + UDPgalactose  (cytosol)
   Genes: MBLCLPDI_01932
2. Raffinose galactohydrolase (RAFGH), EC 3.2.1, 3.2.1.22
   H2O + Raffinose -> D-Galactose + Sucrose  (cytosol)
   Genes: MBLCLPDI_00997

Lipopolysaccharide Biosynthesis / Recycling
1. Galactosyltransferase I (LPS core synthesis) (GALT1)
   Glucosyl-inner core oligosaccharide lipid A + UDPglucose -> Galactosyl-glucosyl-inner core oligosaccharide lipid A + H+ + UDP  (cytosol)
   Genes: MBLCLPDI_01520
2. Galactofuranosyltransferase (LPS O16 antigen biosynthesis) (O16GALFT)
   Glucosyl-O-acetyl-rhamanosyl-N-acetylglucosamyl-undecaprenyl diphosphate + UDP-D-galacto-1,4-furanose -> Galactofuranosyl-glucosyl-O-acetyl-rhamanosyl-N-acetylglucosamyl-undecaprenyl diphosphate + H+ + UDP  (cytosol)
   Genes: MBLCLPDI_01519

Glutamate metabolism
1. Glutamine synthetase (GLNS), EC 6.3.1.2
   ATP + L-Glutamate + Ammonium -> ADP + L-Glutamine + H+ + Phosphate  (cytosol)
   Genes: MBLCLPDI_01337
2. Glutaminase (GLUN), EC 1.4.1.13, 1.4.7.1, 3.5.1.2, 3.5.1.38, 4.3.3.6, 6.3.4.2, 6.3.5.2, 6.3.5.4, 6.3.5.5
   L-Glutamine + H2O -> L-Glutamate + Ammonium  (cytosol)
   Genes: MBLCLPDI_01389 or b1524_missing or MBLCLPDI_01389 or Lreu_0246_missing

Putative Transporters
1. 4-aminobutyrate/glutamate antiport (GLUABUTt7)
   4-Aminobutanoate [cytosol] + L-Glutamate [extracellular space] <-> 4-Aminobutanoate [extracellular space] + L-Glutamate [cytosol]
   Genes: LLMG_RS05965_missing

Glyoxylate Metabolism
1. glycerate kinase (GLYCK), EC 2.7.1.31
   ATP + (R)-Glycerate -> 3-Phospho-D-glycerate + ADP + H+  (cytosol)
   Genes: MBLCLPDI_00704

Histidine metabolism
1. histidine decarboxylase (HISDC), EC 4.1.1.22, 4.1.1.28
   H+ + L-Histidine -> CO2 + Histamine  (cytosol)
   Genes: MBLCLPDI_01992
2. Phosphoribosylpyrophosphate synthetase (PRPPS), EC 2.7.6.1
   ATP + Alpha-D-Ribose 5-phosphate <-> AMP + H+ + 5-Phospho-alpha-D-ribose 1-diphosphate  (cytosol)
   Genes: MBLCLPDI_00239 or LLMG_RS10225_missing or MBLCLPDI_00239 or MBLCLPDI_00691

Starch and sucrose metabolism
1. alpha-glucosidase (MALT), EC 3.2.1.20
   H2O + Maltose -> 2 D-Glucose  (cytosol)
   Genes: MBLCLPDI_01142
2. Maltose phosphorylase (MPL), EC 2.4.1.8
   Maltose + Phosphate <-> Beta D Glucose 1 phosphate + D-Glucose  (cytosol)
   Genes: MBLCLPDI_00059 or LLMG_RS02310_missing or MBLCLPDI_00059 or MBLCLPDI_02093 or MBLCLPDI_00059 or lp_0028_missing or lp_1730_missing or lp_3530_missing

Nicotinate and nicotinamide metabolism
1. NAPRTase (rev) (NAPRT), EC 2.4.2.11
   H+ + Nicotinate + 5-Phospho-alpha-D-ribose 1-diphosphate -> Nicotinate D-ribonucleotide + Diphosphate  (cytosol)
   Genes: MBLCLPDI_00168 or MBLCLPDI_00310

Tyrosine, Tryptophan, and Phenylalanine Metabolism
1. Phenylalanine transaminase (PHETA1), EC 2.6.1.1, 2.6.1.42, 2.6.1.5, 2.6.1.57, 2.6.1.58, 2.6.1.9
   2-Oxoglutarate + L-Phenylalanine <-> L-Glutamate + Phenylpyruvate  (cytosol)
   Genes: LLMG_RS06585_missing or MBLCLPDI_00832 or LLMG_RS10105_missing or MBLCLPDI_00378 or MBLCLPDI_00048 or lp_2684_missing or lp_1739_missing
2. Tyrosine transaminase (TYRTA), EC 2.6.1.1, 2.6.1.5, 2.6.1.57, 2.6.1.9
   2-Oxoglutarate + L-Tyrosine <-> 3-(4-Hydroxyphenyl)pyruvate + L-Glutamate  (cytosol)
   Genes: LLMG_RS06585_missing or MBLCLPDI_00832 or LLMG_RS10105_missing or MBLCLPDI_00378 or MBLCLPDI_00048 or lp_2684_missing or lp_1739_missing

Aromatic Compounds Degradation, Nicotinic acid pathway
1. Pyrazinamidase (PYRZAM), EC 3.5.1.107
   H2O + Maleamate -> Maleate + Ammonium  (cytosol)
   Genes: MBLCLPDI_00169

Fructose and mannose metabolism
1. D sorbitol dehydrogenase (SBTD_D2), EC 1.1.1.14, 1.1.1.15
   Nicotinamide adenine dinucleotide + D-Sorbitol -> D-Fructose + H+ + Nicotinamide adenine dinucleotide - reduced  (cytosol)
   Genes: MBLCLPDI_02022

PEP-dependent transporter
1. D-sorbitol transport via PEP:Pyr PTS (SBTpts)
   Phosphoenolpyruvate [cytosol] + D-Sorbitol [extracellular space] -> Pyruvate [cytosol] + D-Sorbitol 6-phosphate [cytosol]
   Genes: ((lp_3652_missing and lp_3653_missing and lp_3654_missing) or (lp_3618_missing and lp_3619_missing and lp_3620_missing)) and MBLCLPDI_01476 and MBLCLPDI_00506

Selenoamino acid metabolism
1. selenocysteine lyase (SELCYSLY)
   Reduced dithiothreitol + L-Selenocysteine -> L-Alanine + Oxidized dithiothreitol + H+ + Selenide  (cytosol)
   Genes: MBLCLPDI_00552 or MBLCLPDI_00685 or MBLCLPDI_00979

Transport, Outer Membrane Porin
1. Sucrose transport via permease (SUCtpp)
   Sucrose [extracellular space] <-> Sucrose [cytosol]
   Genes: MBLCLPDI_01702

Tryptophan metabolism
1. Tryptophan transaminase (TRPTA), EC 2.6.1.27
   2-Oxoglutarate + L-Tryptophan <-> L-Glutamate + Indolepyruvate  (cytosol)
   Genes: MBLCLPDI_00832 or MBLCLPDI_00048 or lp_2684_missing

Polyprenyl Metabolism
1. undecaprenyl-diphosphate synthase (UDPDPS)
   all-trans-Decaprenyl diphosphate + Isopentenyl diphosphate -> Diphosphate + Undecaprenyl diphosphate  (cytosol)
   Genes: MBLCLPDI_00775